Cardiolipin Biosynthesis CL(10:0/15:0/18:1(11Z)/27:1(9Z)) (PW004845)

Organism: Saccharomyces cerevisiae S288C
Source: YMDB

Proteins
Probable 1-acyl-sn-glycerol-3-phosphate acyltransferase (SLC1, YDL052C, P33333); Glycerol-3-phosphate O-acyltransferase 1 (GPT1, YBL011W, P32784); Glycerol-3-phosphate O-acyltransferase 2 (GPT2, YKR067W, P36148); Lysophospholipid acyltransferase (ALE1, YOR175C, Q08548); CDP-diacylglycerol--glycerol-3-phosphate 3-phosphatidyltransferase (PGS1, YCL004W, P25578); Phosphatidate cytidylyltransferase (CDS1, YBR029C, P38221); Cardiolipin synthase (CRD1, YDL142C, Q07560); Lipase 5 (TGL5, YOR081C, Q12043); Lipase 4 (TGL4, YKR089C, P36165); Phosphatidylglycerophosphatase GEP4, mitochondrial (GEP4, YHR100C, P38812); Taz1p (N1NWI7); Cld1p (N1P9W4); Mitochondrial distribution and morphology protein 35 (MDM35, YKL053C-A, O60200); Mitochondrial distribution and morphology protein 10 (MDM10, YAL010C, P18409); Maintenance of mitochondrial morphology protein 1 (MMM1, YLL006W, P41800); Mitochondrial distribution and morphology protein 34 (MDM34, YGL219C, P53083); Phosphatidate cytidylyltransferase, mitochondrial (TAM41, YGR046W, P53230); Protein UPS1, mitochondrial (UPS1, YLR193C, Q05776); Lysophosphatidic acid:oleoyl-CoA acyltransferase 1 (LOA1, YPR139C, Q06508); Mitochondrial distribution and morphology protein 12 (MDM12, YOL009C, Q92328)

Metabolites
Coenzyme A; Glycerol 3-phosphate; Pyrophosphate; LPA(16:0/0:0); Cytidine triphosphate; Palmityl-CoA; Dihydroxyacetone phosphate; Cytidine monophosphate; NADPH; NADP; hexadec-2-enoyl-CoA; palmitoyl-CoA; hydron; water; phosphate; PA(16:0/16:1(9Z)); CL(10:0/15:0/18:1(11Z)/27:1(9Z)); 1-MLCL(0:0/16:0/16:0/16:0); 2-MLCL(16:0/16:0/16:0/0:0); CDP-DG(10:0/15:0); CDP-DG(18:1(11Z)/27:1(9Z)); PA(10:0/15:0); PGP(16:0/16:0); PG(16:0/16:0); Glycerone phosphate

Reactions of these enzymes among the pathway's metabolites
1. PA(10:0/15:0) + Hydrogen Ion + Cytidine triphosphate => Pyrophosphate + CDP-DG(10:0/15:0); enzyme: Phosphatidate cytidylyltransferase (CDS1), Phosphatidate cytidylyltransferase, mitochondrial (TAM41)
2. CDP-DG(10:0/15:0) + Glycerol 3-phosphate => PGP(16:0/16:0) + Hydrogen Ion + Cytidine monophosphate; enzyme: CDP-diacylglycerol--glycerol-3-phosphate 3-phosphatidyltransferase (PGS1)
3. PGP(16:0/16:0) + water => phosphate + PG(16:0/16:0); enzyme: Phosphatidylglycerophosphatase GEP4, mitochondrial (GEP4)
4. PG(16:0/16:0) + CDP-DG(18:1(11Z)/27:1(9Z)) => Cytidine monophosphate + Hydrogen Ion + CL(10:0/15:0/18:1(11Z)/27:1(9Z)); enzyme: Cardiolipin synthase (CRD1)
5. CL(10:0/15:0/18:1(11Z)/27:1(9Z)) => 1-MLCL(0:0/16:0/16:0/16:0); enzyme: Cld1p (N1P9W4)
6. 2-MLCL(16:0/16:0/16:0/0:0) => CL(10:0/15:0/18:1(11Z)/27:1(9Z)); enzyme: Taz1p (N1NWI7)